Glycerophospholipid metabolism in Mycobacterium tuberculosis 7199-99
Subsystem of Path2Models BMID000000142335, a genome-scale metabolic model of Mycobacterium tuberculosis 7199-99. It holds 16 reactions and 20 genes.
The model assigns no subsystems; reactions are grouped by the KEGG pathway of their KEGG reaction, so a group may be only a fragment of its pathway. Arrows are two-way because the pipeline did not curate directions.

- H(+) + CMP + 3-sn-phosphatidyl-L-serine <-> a CDP-diacylglycerol + L-serine in the intracellular. CDP-diacylglycerol:L-serine 3-phosphatidyltransferase (EC 2.7.8.8), encoded by MT7199_0443.
- H(+) + diphosphate(3-) + a CDP-diacylglycerol <-> H(+) + a 1,2-diacylglycerol-3-phosphate + CTP(3-) in the intracellular. CTP:phosphatidate cytidyltransferase (EC 2.7.7.41), encoded by MT7199_2913.
- a 1,2-diacylglycerol-3-phosphate + CoA <-> 1-acyl-sn-glycerol 3-phosphate + acyl-CoA in the intracellular. acyl-CoA:1-acyl-sn-glycerol-3-phosphate 2-O-acyltransferase (EC 2.3.1.51), encoded by MT7199_2212.
- CoA + 1-acyl-sn-glycerol 3-phosphate <-> acyl-CoA + sn-glycerol 3-phosphate(2-) in the intracellular. acyl-CoA:sn-glycerol-3-phosphate 1-O-acyltransferase (EC 2.3.1.15), encoded by MT7199_1587 or MT7199_2513.
- H2O + sn-glycerol 3-phosphate(2-) <-> H(+) + 1,2-diacyl-sn-glycerol + sn-glycerol 3-phosphate(2-) in the intracellular. Phosphatidylglycerol cholinephosphohydrolase (EC 3.1.4.3), encoded by MT7199_1781 or MT7199_2382 or MT7199_2383 or MT7199_2384.
- H(+) + choline phosphate + 1,2-diacyl-sn-glycerol <-> a 1,2-diacyl-sn-glycero-3-phosphocholine + H2O in the intracellular. Phosphatidylcholine cholinephosphohydrolase (EC 3.1.4.3), encoded by MT7199_1781 or MT7199_2382 or MT7199_2383 or MT7199_2384.
- H2O + sn-glycero-3-phosphoethanolamine zwitterion <-> phosphoethanolamine + 1,2-diacyl-sn-glycerol in the intracellular. Phosphatidylethanolamine ethanolaminephosphohydrolase (EC 3.1.4.3), encoded by MT7199_1781 or MT7199_2382 or MT7199_2383 or MT7199_2384.
- H2O + sn-glycero-3-phosphoethanolamine zwitterion <-> H(+) + ethanolamine + sn-glycerol 3-phosphate(2-) in the intracellular. sn-Glycero-3-phosphoethanolamine glycerophosphohydrolase (EC 3.1.4.2, 3.1.4.46), encoded by MT7199_0323 or MT7199_3911.
- ethanolamine + 3-sn-phosphatidyl-L-serine <-> sn-glycero-3-phosphoethanolamine zwitterion + L-serine in the intracellular. L-1-phosphatidylethanolamine:L-serine phosphatidyltransferase (EC 2.7.8.29), encoded by MT7199_0444.
- H(+) + 3-sn-phosphatidyl-L-serine <-> CO(2) + sn-glycero-3-phosphoethanolamine zwitterion in the intracellular. Phsophatidyl-L-serine carboxy-lyase (EC 4.1.1.65), encoded by MT7199_0444.
- H(+) + NADH(2-) + glycerone phosphate <-> sn-glycerol 3-phosphate(2-) + NAD(+) in the intracellular. sn-Glycerol-3-phosphate:NAD+ 2-oxidoreductase (EC 1.1.1.261, 1.1.1.8, 1.1.1.94), encoded by MT7199_0578 or MT7199_3018.
- H(+) + NADPH + glycerone phosphate <-> NADP(+) + sn-glycerol 3-phosphate(2-) in the intracellular. sn-Glycerol-3-phosphate:NADP+ 2-oxidoreductase (EC 1.1.1.261, 1.1.1.94), encoded by MT7199_0578 or MT7199_3018.
- H(+) + sn-glycerol 3-phosphate(2-) + FAD <-> H(+) + FADH2 + glycerone phosphate in the intracellular. sn-Glycerol-3-phosphate:(acceptor) 2-oxidoreductase (EC 1.1.5.3, 1.1.99.5), encoded by MT7199_2281 or MT7199_3344.
- H2O + L-alpha-glycerophosphocholine <-> H(+) + sn-glycerol 3-phosphate(2-) + choline in the intracellular. sn-Glycero-3-phosphocholine glycerophosphohydrolase (EC 3.1.4.2, 3.1.4.46), encoded by MT7199_0323 or MT7199_3911.
- H(+) + CMP + 3-(3-sn-phosphatidyl)-sn-glycerol 1-phosphate <-> a CDP-diacylglycerol + sn-glycerol 3-phosphate(2-) in the intracellular. CDP-diacylglycerol:sn-glycerol-3-phosphate 3-phosphatidyltransferase (EC 2.7.8.5), encoded by MT7199_1848 or MT7199_2645 or MT7199_2779.
- H2O + a CDP-diacylglycerol <-> 2 H(+) + a 1,2-diacylglycerol-3-phosphate + CMP in the intracellular. CDP-diacylglycerol phosphatidylhydrolase (EC 3.6.1.26), encoded by MT7199_2314.

Genes: MT7199_0443, MT7199_2212, MT7199_1587, MT7199_2513, MT7199_1781, MT7199_2382, MT7199_2383, MT7199_2384, MT7199_0323, MT7199_3911, MT7199_0578, MT7199_3018, MT7199_2281, MT7199_3344, MT7199_2913, MT7199_0444, MT7199_2314, MT7199_1848, MT7199_2645, MT7199_2779